Eubacterium_ramulus_ATCC_29099_SEED_model (Waschina/gapseqEval): Arginine and proline metabolism
Organism: Eubacterium ramulus ATCC 29099
20 reactions and 16 genes.
The model file names no subsystems; reactions are grouped by the subsystem or pathway that their identifiers have in BiGG, VMH, KEGG or MetaCyc, so a group may be only a fragment of its pathway.

reaction | equation | compartment | EC | gene rule | PMID
rxn00179_c0: ATP:L-glutamate 5-phosphotransferase | ATP + L-Glutamate ⇌ ADP + L-Glutamyl 5-phosphate | cytosol_0 | 2.7.2.11 | fig|1256908.6.peg.2654 | -
rxn02373_c0: L glutamate 5 semialdehyde NADP plus 5 oxidoreductase phosphorylating | NADPH + H+ + L-Glutamyl 5-phosphate → NADP + Phosphate + L-Glutamate5-semialdehyde | cytosol_0 | 1.2.1.41 | fig|1256908.6.peg.952 | -
rxn02374_c0: L-glutamate 5-semialdehyde dehydratase (spontaneous) | L-Glutamate5-semialdehyde → H2O + H+ + 1-Pyrroline-5-carboxylate | cytosol_0 | - | unknown gene | -
rxn00931_c0: L-Proline:NADP+ 5-oxidoreductase | NADP + L-Proline ⇌ NADPH + 2 H+ + 1-Pyrroline-5-carboxylate | cytosol_0 | 1.5.1.2 | fig|1256908.6.peg.757 | -
rxn00929_c0: L-Proline:NAD+ 5-oxidoreductase | NAD + L-Proline ⇌ NADH + 2 H+ + 1-Pyrroline-5-carboxylate | cytosol_0 | 1.5.1.2 | fig|1256908.6.peg.757 | -
rxn00192_c0: Acetyl-CoA:L-glutamate N-acetyltransferase | Acetyl-CoA + L-Glutamate → CoA + H+ + N-Acetyl-L-glutamate | cytosol_0 | 2.3.1.1 | fig|1256908.6.peg.1289 | -
rxn01636_c0: N2-Acetyl-L-ornithine:L-glutamate N-acetyltransferase | L-Glutamate + N-Acetylornithine ⇌ Ornithine + N-Acetyl-L-glutamate | cytosol_0 | 2.3.1.35 | fig|1256908.6.peg.1289 | -
rxn00470_c0: L ornithine carboxy lyase putrescine forming | Ornithine + H+ → CO2 + Putrescine | cytosol_0 | 4.1.1.17 | fig|1256908.6.peg.2634 or fig|1256908.6.peg.1825 | -
rxn01461_c0: L Arginine 4 aminobutanoate amidinotransferase | L-Arginine + GABA ⇌ Ornithine + 4-Guanidinobutanoate | cytosol_0 | 2.1.4.1 | fig|1256908.6.peg.2770 | -
rxn01019_c0: Carbamoyl-phosphate:L-ornithine carbamoyltransferase | Ornithine + Carbamoylphosphate → Phosphate + H+ + Citrulline | cytosol_0 | 2.1.3.3 | fig|1256908.6.peg.1260 | -
rxn00395_c0: L-Arginine iminohydrolase | H2O + L-Arginine ⇌ NH3 + Citrulline | cytosol_0 | 3.5.3.6 | fig|1256908.6.peg.1042 or fig|1256908.6.peg.1042 | -
rxn02090_c0: Creatinine iminohydrolase | H2O + H+ + Creatinine ⇌ NH3 + N-Methylhydantoin | cytosol_0 | 3.5.4.1, 3.5.4.21 | fig|1256908.6.peg.599 | -
rxn01635_c0: 1-Pyrroline-4-hydroxy-2-carboxylate aminohydrolase (decyclizing) | NH3 + 2,5-Dioxopentanoate → H2O + H+ + 1-Pyrroline-4-hydroxy-2-carboxylate | cytosol_0 | 3.5.4.22 | fig|1256908.6.peg.601 | -
rxn05127_c0: gamma-glutamyl-gamma aminobutyric acid dehydrogenase | H2O + NADP + gamma-glutamyl-gamma-butyraldehyde → NADPH + 2 H+ + gamma-Glutamyl-GABA | cytosol_0 | 1.2.1.- | fig|1256908.6.peg.2491 | -
rxn00405_c0: L arginine carboxy lyase agmatine forming | L-Arginine + H+ → CO2 + Agmatine | cytosol_0 | 4.1.1.19 | fig|1256908.6.peg.1069 | -
rxn01851_c0: 4-aminobutanal:NAD+ 1-oxidoreductase | H2O + NAD + 4-Aminobutanal → NADH + 2 H+ + GABA | cytosol_0 | 1.2.1.-, 1.2.1.19, 1.2.1.3 | fig|1256908.6.peg.2491 | -
rxn05126_c0: rxn05126 | H2O + NAD + gamma-glutamyl-gamma-butyraldehyde → NADH + 2 H+ + gamma-Glutamyl-GABA | cytosol_0 | 1.2.1.- | fig|1256908.6.peg.2491 | -
rxn02927_c0: N2-succinyl-L-arginine iminohydrolase (decarboxylating) | 2 H2O + 2 H+ + N2-Succinyl-L-arginine → CO2 + 2 NH3 + N2-Succinyl-L-ornithine | cytosol_0 | 2.6.1.69, 3.5.3.23 | fig|1256908.6.peg.1042 | -
rxn02465_c0: N acetyl L glutamate 5 semialdehyde NADP plus 5 oxidoreductase phosphrylating | NADPH + H+ + n-acetylglutamyl-phosphate → NADP + Phosphate + 2-Acetamido-5-oxopentanoate | cytosol_0 | 1.2.1.38 | fig|1256908.6.peg.1287 | -
rxn00002_c0: Urea-1-carboxylate amidohydrolase | H2O + 3 H+ + Allophanate → 2 CO2 + 2 NH3 | cytosol_0 | 3.5.1.54 | fig|1256908.6.peg.2153 and fig|1256908.6.peg.2154 | -